Generic genome-scale metabolic model of Homo sapiens (QuantitativeBiology/ai-hackathon-humangem): Cholesterol biosynthesis 3 (Kandustch-Russell pathway)
Organism: Homo sapiens
16 reactions and 9 genes.

1. lanosterol delta24-reductase, EC 1.3.1.72
   H+ + lanosterol + NADPH => 24,25-dihydrolanosterol + NADP+  (cytosol)
   Genes: DHCR24

2. cytochrome P450 (24,25-dihydrolanosterol), EC 1.14.14.154
   24,25-dihydrolanosterol + H+ + NADPH + O2 => 4,4-dimethyl-14alpha-hydroxymethyl-5alpha-cholesta-8-en-3beta-ol + H2O + NADP+  (cytosol)
   Genes: CYP51A1

3. cytochrome P450, EC 1.14.14.154
   4,4-dimethyl-14alpha-hydroxymethyl-5alpha-cholesta-8-en-3beta-ol + H+ + NADPH + O2 => 4,4-dimethyl-14alpha-formyl-5alpha-cholesta-8-en-3beta-ol + 2 H2O + NADP+  (cytosol)
   Genes: CYP51A1

4. cytochrome P450 (4,4-dimethyl-14alpha-formyl-5alpha-cholesta-8-en-3beta-ol), EC 1.14.14.154
   4,4-dimethyl-14alpha-formyl-5alpha-cholesta-8-en-3beta-ol + NADPH + O2 => formate + H2O + NADP+ + 4,4-dimethyl-5alpha-cholesta-8,14-dien-3beta-ol  (cytosol)
   Genes: CYP51A1

5. Delta(14)-sterol reductase (4,4-dimethyl-5alpha-cholesta-8,14-dien-3-beta-ol), EC 1.3.1.70
   H+ + NADPH + 4,4-dimethyl-5alpha-cholesta-8,14-dien-3beta-ol => 4,4-dimethyl-5alpha-cholesta-8-en-3-beta-ol + NADP+  (cytosol)
   Genes: LBR or TM7SF2
   Evidence: PMID 11111101

6. 4alpha-methylsterol monooxygenase (4,4-dimethyl-5alpha-cholesta-8-en-3-beta-ol), EC 1.14.18.9
   4,4-dimethyl-5alpha-cholesta-8-en-3-beta-ol + H+ + NADPH + O2 => 4alpha-hydroxymethyl-4beta-methyl-5alpha-cholesta-8-en-3beta-ol + H2O + NADP+  (cytosol)
   Genes: MSMO1 or FAXDC2

7. 4alpha-methylsterol monooxygenase, EC 1.14.18.9
   4alpha-hydroxymethyl-4beta-methyl-5alpha-cholesta-8-en-3beta-ol + H+ + NADPH + O2 => 4alpha-formyl-4beta-methyl-5alpha-cholesta-8-en-3beta-ol + 2 H2O + NADP+  (cytosol)
   Genes: MSMO1 or FAXDC2

8. 4alpha-methylsterol monooxygenase, EC 1.14.18.9
   4alpha-formyl-4beta-methyl-5alpha-cholesta-8-en-3beta-ol + H+ + NADPH + O2 => 4alpha-carboxy-4beta-methyl-5alpha-cholesta-8-en-3beta-ol + H2O + NADP+  (cytosol)
   Genes: MSMO1 or FAXDC2

9. NAD(P) dependent steroid dehydrogenase-like, EC 1.1.1.170
   4alpha-carboxy-4beta-methyl-5alpha-cholesta-8-en-3beta-ol + NADP+ => 4alpha-methyl-5alpha-cholesta-8-en-3-one + CO2 + H+ + NADPH  (cytosol)
   Genes: NSDHL

10. hydroxysteroid 17-beta dehydrogenase (4alpha-methyl-5alpha-cholesta-8-en-3-one), EC 1.1.1.270
   4alpha-methyl-5alpha-cholesta-8-en-3-one + H+ + NADPH => 4alpha-methyl-cholesta-8-enol + NADP+  (cytosol)
   Genes: HSD17B7

11. 4alpha-methylsterol monooxygenase (4alpha-methyl-cholesta-8-enol), EC 1.14.18.9
   4alpha-methyl-cholesta-8-enol + H+ + NADPH + O2 => 4alpha-hydroxymethyl-5alpha-cholesta-8-en-3beta-ol + H2O + NADP+  (cytosol)
   Genes: MSMO1 or FAXDC2

12. 4alpha-methylsterol monooxygenase, EC 1.14.18.9
   4alpha-hydroxymethyl-5alpha-cholesta-8-en-3beta-ol + H+ + NADPH + O2 => 4alpha-formyl-5alpha-cholesta-8-en-3beta-ol + 2 H2O + NADP+  (cytosol)
   Genes: MSMO1 or FAXDC2

13. 4alpha-methylsterol monooxygenase (4alpha-formyl-5alpha-cholesta-8-en-3beta-ol), EC 1.14.18.9
   4alpha-formyl-5alpha-cholesta-8-en-3beta-ol + H+ + NADPH + O2 => 4alpha-carboxy-5alpha-cholesta-8-en-3beta-ol + H2O + NADP+  (cytosol)
   Genes: MSMO1 or FAXDC2

14. NAD(P) dependent steroid dehydrogenase-like, EC 1.1.1.170
   4alpha-carboxy-5alpha-cholesta-8-en-3beta-ol + NADP+ => 5alpha-cholesta-8-en-3-one + CO2 + H+ + NADPH  (cytosol)
   Genes: NSDHL

15. hydroxysteroid 17-beta dehydrogenase (5alpha-cholesta-8-en-3-one), EC 1.1.1.270
   5alpha-cholesta-8-en-3-one + H+ + NADPH => cholestenol + NADP+  (cytosol)
   Genes: HSD17B7

16. 5alpha-Cholest-7-en-3beta-ol delta7-delta8-isomerase, EC 5.3.3.5
   cholestenol => lathosterol  (cytosol)
   Genes: EBP
   Evidence: PMID 11111101, 12133002, 4475632, 5810070